Transport in Komagataella phaffii GS115 (part 2 of 31)
Subsystem of pcSecPichia (edkerk/pcSecYeastSpecies), a genome-scale metabolic model of Komagataella phaffii GS115. It holds 6203 reactions and 186 genes.
The model file names no subsystems; reactions are grouped by the subsystem or pathway that their identifiers have in BiGG, VMH, KEGG or MetaCyc, so a group may be only a fragment of its pathway.

- ATP [cytoplasm] + H+ [peroxisome] + ADP [peroxisome] => H+ [cytoplasm] + ADP [cytoplasm] + ATP [peroxisome]. ADP/ATP transporter, peroxisomal, encoded by PAS_chr4_0347.
- ATP [cytoplasm] + H+ [peroxisome] + ADP [peroxisome] => H+ [cytoplasm] + ADP [cytoplasm] + ATP [peroxisome]. ADP/ATP transporter, peroxisomal, encoded by PAS_chr4_0122.
- Carnitine [mitochondrion] + O-Acetylcarnitine [cytoplasm] => O-Acetylcarnitine [mitochondrion] + Carnitine [cytoplasm]. carnithine-acetylcarnithine carrier, mitochondrial, encoded by PAS_chr2-2_0355.
- Carnitine [cytoplasm] + O-Octanoylcarnitine [peroxisome] <=> Carnitine [peroxisome] + O-Octanoylcarnitine [cytoplasm]. acetylcarnitine/carnitine mitochondrial shuttle, no gene assigned.
- Carnitine [cytoplasm] => Carnitine [extracellular]. L-carnitine reversible transport, encoded by PAS_chr2-1_0049.
- Carnitine [extracellular] => Carnitine [cytoplasm]. L-carnitine reversible transport, encoded by PAS_chr2-1_0049.
- GDP-D-mannose [cytoplasm] + Dolichyl phosphate [cytoplasm] => GDP [cytoplasm] + Dolichyl phosphate D-mannose [endoplasmic reticulum]. Dolichyl-phosphate D-mannosyltransferase, encoded by PAS_chr1-1_0459.
- H2O [cytoplasm] + ATP [cytoplasm] + Tetradecanoyl-CoA [cytoplasm] => H+ [cytoplasm] + Phosphate [cytoplasm] + ADP [cytoplasm] + Tetradecanoyl-CoA [peroxisome]. fatty acid peroxisomal transport via ABC system, encoded by PAS_chr3_0822.
- H2O [cytoplasm] + ATP [cytoplasm] + Tetradecanoyl-CoA [cytoplasm] => H+ [cytoplasm] + Phosphate [cytoplasm] + ADP [cytoplasm] + Tetradecanoyl-CoA [peroxisome]. fatty acid peroxisomal transport via ABC system, encoded by PAS_chr2-2_0272.
- H2O [cytoplasm] + ATP [cytoplasm] + Palmitoyl-CoA [cytoplasm] => H+ [cytoplasm] + Phosphate [cytoplasm] + ADP [cytoplasm] + Palmitoyl-CoA [peroxisome]. fatty acyl-CoA peroxisomal transport via ABC system, encoded by PAS_chr3_0822.
- H2O [cytoplasm] + ATP [cytoplasm] + Palmitoyl-CoA [cytoplasm] => H+ [cytoplasm] + Phosphate [cytoplasm] + ADP [cytoplasm] + Palmitoyl-CoA [peroxisome]. fatty acyl-CoA peroxisomal transport via ABC system, encoded by PAS_chr2-2_0272.
- H2O [cytoplasm] + ATP [cytoplasm] + Stearoyl-CoA [cytoplasm] => H+ [cytoplasm] + Phosphate [cytoplasm] + ADP [cytoplasm] + Stearoyl-CoA [peroxisome]. fatty acyl-CoA transport via ABC system, encoded by PAS_chr3_0822.
- H2O [cytoplasm] + ATP [cytoplasm] + Stearoyl-CoA [cytoplasm] => H+ [cytoplasm] + Phosphate [cytoplasm] + ADP [cytoplasm] + Stearoyl-CoA [peroxisome]. fatty acyl-CoA transport via ABC system, encoded by PAS_chr2-2_0272.
- H2O [cytoplasm] + ATP [cytoplasm] + Octadecenoyl-CoA [cytoplasm] => H+ [cytoplasm] + Phosphate [cytoplasm] + ADP [cytoplasm] + Octadecenoyl-CoA [peroxisome]. fatty acyl-CoA peroxisomal transport via ABC system, encoded by PAS_chr3_0822.
- H2O [cytoplasm] + ATP [cytoplasm] + Octadecenoyl-CoA [cytoplasm] => H+ [cytoplasm] + Phosphate [cytoplasm] + ADP [cytoplasm] + Octadecenoyl-CoA [peroxisome]. fatty acyl-CoA peroxisomal transport via ABC system, encoded by PAS_chr2-2_0272.
- FAD [cytoplasm] + FMN [mitochondrion] => FMN [cytoplasm] + FAD [mitochondrion]. FAD/FMN antiport, encoded by PAS_chr3_0429.
- Fe2+ [extracellular] => Fe2+ [cytoplasm]. iron (II) transport, encoded by PAS_chr4_0008.
- Fe2+ [cytoplasm] <=> Fe2+ [mitochondrion]. Fe2 transport into mitochondria via diffusion, no gene assigned.
- Fe2+ [extracellular] => Fe2+ [cytoplasm]. iron (II) transport, encoded by PAS_chr2-2_0009.
- H2O [extracellular] => H2O [cytoplasm]. H2O transport via diffusion, encoded by PAS_chr3_0763.
- H2O [cytoplasm] => H2O [extracellular]. H2O transport via diffusion, encoded by PAS_chr3_0763.
- Ammonium [extracellular] => Ammonium [cytoplasm]. ammonia reversible transport, encoded by PAS_chr1-4_0394.
- Ammonium [cytoplasm] => Ammonium [extracellular]. ammonia reversible transport, encoded by PAS_chr1-4_0394.
- Ammonium [extracellular] => Ammonium [cytoplasm]. ammonia reversible transport, encoded by PAS_chr2-2_0391.
- Ammonium [cytoplasm] => Ammonium [extracellular]. ammonia reversible transport, encoded by PAS_chr2-2_0391.
- H+ [cytoplasm] + Oxaloacetate [cytoplasm] => H+ [mitochondrion] + Oxaloacetate [mitochondrion]. oxaloacetate transport, mitochondrial, encoded by PAS_chr1-1_0081.
- H+ [cytoplasm] + Ornithine [mitochondrion] => H+ [mitochondrion] + Ornithine [cytoplasm]. ornithine mitochondrial transport via proton antiport, encoded by PAS_chr2-1_0530.
- H+ [cytoplasm] + Ornithine [cytoplasm] => H+ [extracellular] + Ornithine [extracellular]. orntithine reversible transport in via proton symport, encoded by PAS_chr1-1_0030.
- H+ [extracellular] + Ornithine [extracellular] => H+ [cytoplasm] + Ornithine [cytoplasm]. orntithine reversible transport in via proton symport, encoded by PAS_chr1-1_0030.
- H+ [cytoplasm] + Ornithine [cytoplasm] => H+ [extracellular] + Ornithine [extracellular]. orntithine reversible transport in via proton symport, encoded by PAS_chr1-4_0601.
- H+ [extracellular] + Ornithine [extracellular] => H+ [cytoplasm] + Ornithine [cytoplasm]. orntithine reversible transport in via proton symport, encoded by PAS_chr1-4_0601.
- H+ [cytoplasm] + Ornithine [mitochondrion] => H+ [mitochondrion] + Ornithine [cytoplasm]. ornithine mitochondrial transport via proton antiport, encoded by PAS_chr3_0100.
- Phosphate [extracellular] + H+ [extracellular] => H+ [cytoplasm] + Phosphate [cytoplasm]. phosphate reversible transport via symport, encoded by PAS_chr3_0495.
- H+ [cytoplasm] + Phosphate [cytoplasm] => Phosphate [extracellular] + H+ [extracellular]. phosphate reversible transport via symport, encoded by PAS_chr3_0495.
- Phosphate [extracellular] + H+ [extracellular] => H+ [cytoplasm] + Phosphate [cytoplasm]. phosphate reversible transport via symport, encoded by PAS_chr4_0337.
- H+ [cytoplasm] + Phosphate [cytoplasm] => Phosphate [extracellular] + H+ [extracellular]. phosphate reversible transport via symport, encoded by PAS_chr4_0337.
- Phosphate [extracellular] + H+ [extracellular] => H+ [cytoplasm] + Phosphate [cytoplasm]. phosphate reversible transport via symport, encoded by PAS_chr2-1_0235.
- H+ [cytoplasm] + Phosphate [cytoplasm] => Phosphate [extracellular] + H+ [extracellular]. phosphate reversible transport via symport, encoded by PAS_chr2-1_0235.
- Sulfate [extracellular] => Sulfate [cytoplasm]. sulfate irreversible uniport, encoded by PAS_chr1-1_0266.
- Sulfate [extracellular] => Sulfate [cytoplasm]. sulfate irreversible uniport, encoded by PAS_chr3_0489.
- H+ [cytoplasm] + GTP [cytoplasm] + GDP [mitochondrion] => H+ [mitochondrion] + GDP [cytoplasm] + GTP [mitochondrion]. GTP/GDP translocase, mitochondrial (electroneutral), encoded by PAS_chr3_0255.
- L-Alanine [mitochondrion] => L-Alanine [cytoplasm]. Alanine transport from mitochondia to cytoplasm, encoded by PAS_chr3_0434.
- H+ [cytoplasm] + L-Alanine [cytoplasm] => H+ [extracellular] + L-Alanine [extracellular]. L-alanine reversible transport via proton symport, encoded by PAS_chr4_0287.
- H+ [extracellular] + L-Alanine [extracellular] => H+ [cytoplasm] + L-Alanine [cytoplasm]. L-alanine reversible transport via proton symport, encoded by PAS_chr4_0287.
- H+ [cytoplasm] + L-Alanine [cytoplasm] => H+ [extracellular] + L-Alanine [extracellular]. L-alanine reversible transport via proton symport, encoded by PAS_chr1-4_0479.
- H+ [extracellular] + L-Alanine [extracellular] => H+ [cytoplasm] + L-Alanine [cytoplasm]. L-alanine reversible transport via proton symport, encoded by PAS_chr1-4_0479.
- H+ [cytoplasm] + L-Alanine [cytoplasm] => H+ [extracellular] + L-Alanine [extracellular]. L-alanine reversible transport via proton symport, encoded by PAS_chr2-1_0129.
- H+ [extracellular] + L-Alanine [extracellular] => H+ [cytoplasm] + L-Alanine [cytoplasm]. L-alanine reversible transport via proton symport, encoded by PAS_chr2-1_0129.
- H+ [cytoplasm] + L-Alanine [cytoplasm] => H+ [extracellular] + L-Alanine [extracellular]. L-alanine reversible transport via proton symport, encoded by PAS_chr1-1_0030.
- H+ [extracellular] + L-Alanine [extracellular] => H+ [cytoplasm] + L-Alanine [cytoplasm]. L-alanine reversible transport via proton symport, encoded by PAS_chr1-1_0030.
- H+ [cytoplasm] + L-Alanine [cytoplasm] => H+ [extracellular] + L-Alanine [extracellular]. L-alanine reversible transport via proton symport, encoded by PAS_chr2-1_0649.
- H+ [extracellular] + L-Alanine [extracellular] => H+ [cytoplasm] + L-Alanine [cytoplasm]. L-alanine reversible transport via proton symport, encoded by PAS_chr2-1_0649.
- CoA [cytoplasm] => CoA [mitochondrion]. CoA transporter (mitochondrial), irreversible, encoded by PAS_chr1-3_0250.
- 2 H+ [cytoplasm] + UTP [cytoplasm] + UMP [mitochondrion] => 2 H+ [mitochondrion] + UMP [cytoplasm] + UTP [mitochondrion]. UTP/UMP antiport, encoded by PAS_chr1-4_0423.
- L-Isoleucine [mitochondrion] => L-Isoleucine [cytoplasm]. Isoleucine transport from mitochondria to cytosol, encoded by PAS_chr3_0434.
- H+ [cytoplasm] + L-Isoleucine [cytoplasm] => H+ [extracellular] + L-Isoleucine [extracellular]. L-isoleucine reversible transport via proton symport, encoded by PAS_chr1-4_0479.
- H+ [extracellular] + L-Isoleucine [extracellular] => H+ [cytoplasm] + L-Isoleucine [cytoplasm]. L-isoleucine reversible transport via proton symport, encoded by PAS_chr1-4_0479.
- H+ [cytoplasm] + L-Isoleucine [cytoplasm] => H+ [extracellular] + L-Isoleucine [extracellular]. L-isoleucine reversible transport via proton symport, encoded by PAS_chr1-1_0030.
- H+ [extracellular] + L-Isoleucine [extracellular] => H+ [cytoplasm] + L-Isoleucine [cytoplasm]. L-isoleucine reversible transport via proton symport, encoded by PAS_chr1-1_0030.
- H+ [vacuole] + L-Isoleucine [cytoplasm] => H+ [cytoplasm] + L-Isoleucine [vacuole]. L-isoleucine transport in via proton antiport (vacuolar), encoded by PAS_chr3_0226.
- H+ [vacuole] + L-Isoleucine [vacuole] => H+ [cytoplasm] + L-Isoleucine [cytoplasm]. L-isoleucine transport out via proton symport, vacuolar, encoded by PAS_chr3_0295.
- H+ [vacuole] + L-Isoleucine [vacuole] => H+ [cytoplasm] + L-Isoleucine [cytoplasm]. L-isoleucine transport out via proton symport, vacuolar, encoded by PAS_chr2-2_0343.
- H+ [vacuole] + L-Isoleucine [vacuole] => H+ [cytoplasm] + L-Isoleucine [cytoplasm]. L-isoleucine transport out via proton symport, vacuolar, encoded by PAS_chr3_0226.
- H+ [vacuole] + L-Cystine [vacuole] => H+ [cytoplasm] + L-Cystine [cytoplasm]. L-cystine transport via proton symport (vacuolar), encoded by PAS_chr3_0821.
- H+ [vacuole] + L-Cystine [vacuole] => H+ [cytoplasm] + L-Cystine [cytoplasm]. L-cystine transport via proton symport (vacuolar), encoded by PAS_chr3_0226.
- H+ [vacuole] + L-Aspartate [vacuole] => H+ [cytoplasm] + L-Aspartate [cytoplasm]. L-aspartate transport out via proton symport, vacuolar, encoded by PAS_chr2-2_0160.
- H+ [cytoplasm] + NADPH [cytoplasm] + Ubiquinone-6 [mitochondrion] => NADP [cytoplasm] + Ubiquinol-6 [mitochondrion]. NADPH dehydrogenase, cytosolic/mitochondrial, encoded by PAS_chr1-4_0299.
- H2O [cytoplasm] + ATP [cytoplasm] + Eicosanoyl-CoA [cytoplasm] => H+ [cytoplasm] + Phosphate [cytoplasm] + ADP [cytoplasm] + Eicosanoyl-CoA [peroxisome]. peroxisomal transport of eicosanoyl-CoA, encoded by PAS_chr3_0822.
- H2O [cytoplasm] + ATP [cytoplasm] + Eicosanoyl-CoA [cytoplasm] => H+ [cytoplasm] + Phosphate [cytoplasm] + ADP [cytoplasm] + Eicosanoyl-CoA [peroxisome]. peroxisomal transport of eicosanoyl-CoA, encoded by PAS_chr2-2_0272.
- H2O [cytoplasm] + ATP [cytoplasm] + Docosanoyl-CoA [cytoplasm] => H+ [cytoplasm] + Phosphate [cytoplasm] + ADP [cytoplasm] + Docosanoyl-CoA [peroxisome]. peroxisomal transport of docosanoyl-CoA, encoded by PAS_chr3_0822.
- H2O [cytoplasm] + ATP [cytoplasm] + Docosanoyl-CoA [cytoplasm] => H+ [cytoplasm] + Phosphate [cytoplasm] + ADP [cytoplasm] + Docosanoyl-CoA [peroxisome]. peroxisomal transport of docosanoyl-CoA, encoded by PAS_chr2-2_0272.
- PAS_chr1-4_0080_folding [endoplasmic reticulum] => FACOAL260_no_3_fwd_complex [cytoplasm]. FACOAL260_no_3_fwd_complex_formation, no gene assigned.
- PAS_chr1-1_0200_folding [mitochondrion] => PHEPYRAT_no_2_fwd_complex [cytoplasm]. PHEPYRAT_no_2_fwd_complex_formation, no gene assigned.
- PAS_chr1-1_0200_folding [mitochondrion] => PHEPYRAT_no_2_rvs_complex [cytoplasm]. PHEPYRAT_no_2_rvs_complex_formation, no gene assigned.
- PAS_chr1-1_0200_folding [mitochondrion] => TYRPYRAT_no_2_fwd_complex [cytoplasm]. TYRPYRAT_no_2_fwd_complex_formation, no gene assigned.
- PAS_chr1-1_0200_folding [mitochondrion] => TYRPYRAT_no_2_rvs_complex [cytoplasm]. TYRPYRAT_no_2_rvs_complex_formation, no gene assigned.
- PAS_chr2-1_0545_folding [peroxisome] => FACOAL180p_no_2_fwd_complex [cytoplasm]. FACOAL180p_no_2_fwd_complex_formation, no gene assigned.
- PAS_chr2-1_0545_folding [peroxisome] => FACOAL181p_no_2_fwd_complex [cytoplasm]. FACOAL181p_no_2_fwd_complex_formation, no gene assigned.
- PAS_chr2-1_0545_folding [peroxisome] => FACOAL182p_no_2_fwd_complex [cytoplasm]. FACOAL182p_no_2_fwd_complex_formation, no gene assigned.
- PAS_chr2-1_0545_folding [peroxisome] => FACOAL183p_no_2_fwd_complex [cytoplasm]. FACOAL183p_no_2_fwd_complex_formation, no gene assigned.
- PAS_chr1-4_0080_folding [endoplasmic reticulum] => FACOAL240_no_3_fwd_complex [cytoplasm]. FACOAL240_no_3_fwd_complex_formation, no gene assigned.
- PAS_chr2-1_0545_folding [peroxisome] => PTE141x_no_1_fwd_complex [cytoplasm]. PTE141x_no_1_fwd_complex_formation, no gene assigned.
- PAS_chr2-1_0545_folding [peroxisome] => PTE161x_no_1_fwd_complex [cytoplasm]. PTE161x_no_1_fwd_complex_formation, no gene assigned.
- PAS_chr2-1_0545_folding [peroxisome] => PTE181x_no_1_fwd_complex [cytoplasm]. PTE181x_no_1_fwd_complex_formation, no gene assigned.
- PAS_chr2-1_0545_folding [peroxisome] => PTE182x_no_1_fwd_complex [cytoplasm]. PTE182x_no_1_fwd_complex_formation, no gene assigned.
- PAS_chr2-1_0545_folding [peroxisome] => PTE183x_no_1_fwd_complex [cytoplasm]. PTE183x_no_1_fwd_complex_formation, no gene assigned.
- PAS_chr2-1_0545_folding [peroxisome] => PTE260x_no_1_fwd_complex [cytoplasm]. PTE260x_no_1_fwd_complex_formation, no gene assigned.
- PAS_chr4_0598_folding [endoplasmic reticulum] => SGPL12_no_1_fwd_complex [cytoplasm]. SGPL12_no_1_fwd_complex_formation, no gene assigned.
- PAS_chr4_0866_folding [vacuolar membrane] => IPC116PLC_PP_no_1_fwd_complex [cytoplasm]. IPC116PLC_PP_no_1_fwd_complex_formation, no gene assigned.
- PAS_chr4_0866_folding [vacuolar membrane] => IPC118PLC_PP_no_1_fwd_complex [cytoplasm]. IPC118PLC_PP_no_1_fwd_complex_formation, no gene assigned.
- PAS_chr4_0866_folding [vacuolar membrane] => IPC424PLC_PP_no_1_fwd_complex [cytoplasm]. IPC424PLC_PP_no_1_fwd_complex_formation, no gene assigned.
- PAS_chr4_0866_folding [vacuolar membrane] => IPC426PLC_PP_no_1_fwd_complex [cytoplasm]. IPC426PLC_PP_no_1_fwd_complex_formation, no gene assigned.
- PAS_chr4_0866_folding [vacuolar membrane] => mip2c424plc_pp_no_1_fwd_complex [cytoplasm]. mip2c424plc_pp_no_1_fwd_complex_formation, no gene assigned.
- PAS_chr4_0866_folding [vacuolar membrane] => mip2c426plc_pp_no_1_fwd_complex [cytoplasm]. mip2c426plc_pp_no_1_fwd_complex_formation, no gene assigned.
- PAS_chr4_0866_folding [vacuolar membrane] => mipc424plc_pp_no_1_fwd_complex [cytoplasm]. mipc424plc_pp_no_1_fwd_complex_formation, no gene assigned.
- PAS_chr4_0866_folding [vacuolar membrane] => mipc426plc_pp_no_1_fwd_complex [cytoplasm]. mipc426plc_pp_no_1_fwd_complex_formation, no gene assigned.
- PAS_chr2-2_0105_folding [Golgi] => G13MTg_no_4_fwd_complex [cytoplasm]. G13MTg_no_4_fwd_complex_formation, no gene assigned.
- PAS_chr2-2_0105_folding [Golgi] => G16MTg_no_4_fwd_complex [cytoplasm]. G16MTg_no_4_fwd_complex_formation, no gene assigned.
- PAS_chr1-4_0080_folding [endoplasmic reticulum] => FACOAL240p_no_1_fwd_complex [cytoplasm]. FACOAL240p_no_1_fwd_complex_formation, no gene assigned.
- PAS_chr1-4_0080_folding [endoplasmic reticulum] => FACOAL260p_no_1_fwd_complex [cytoplasm]. FACOAL260p_no_1_fwd_complex_formation, no gene assigned.
- PAS_chr1-4_0538_folding [peroxisome] => FAO182p_even_even_no_1_fwd_complex [cytoplasm]. FAO182p_even_even_no_1_fwd_complex_formation, no gene assigned.
- PAS_chr1-4_0663_folding [peroxisome] => FAO182p_even_even_no_2_fwd_complex [cytoplasm]. FAO182p_even_even_no_2_fwd_complex_formation, no gene assigned.
- PAS_chr3_0975_folding [peroxisome] => FAO182p_even_even_no_3_fwd_complex [cytoplasm]. FAO182p_even_even_no_3_fwd_complex_formation, no gene assigned.
- PAS_chr2-1_0776_folding [peroxisome] => FAO182p_even_even_no_5_fwd_complex [cytoplasm]. FAO182p_even_even_no_5_fwd_complex_formation, no gene assigned.
- PAS_chr1-4_0538_folding [peroxisome] => FAO182p_even_odd_no_1_fwd_complex [cytoplasm]. FAO182p_even_odd_no_1_fwd_complex_formation, no gene assigned.
- PAS_chr1-4_0663_folding [peroxisome] => FAO182p_even_odd_no_2_fwd_complex [cytoplasm]. FAO182p_even_odd_no_2_fwd_complex_formation, no gene assigned.
- PAS_chr3_0975_folding [peroxisome] => FAO182p_even_odd_no_3_fwd_complex [cytoplasm]. FAO182p_even_odd_no_3_fwd_complex_formation, no gene assigned.
- PAS_chr2-1_0776_folding [peroxisome] => FAO182p_even_odd_no_5_fwd_complex [cytoplasm]. FAO182p_even_odd_no_5_fwd_complex_formation, no gene assigned.
- PAS_chr1-4_0538_folding [peroxisome] => FAO182p_odd_odd_no_1_fwd_complex [cytoplasm]. FAO182p_odd_odd_no_1_fwd_complex_formation, no gene assigned.
- PAS_chr1-4_0663_folding [peroxisome] => FAO182p_odd_odd_no_2_fwd_complex [cytoplasm]. FAO182p_odd_odd_no_2_fwd_complex_formation, no gene assigned.
- PAS_chr2-1_0776_folding [peroxisome] => FAO182p_odd_odd_no_4_fwd_complex [cytoplasm]. FAO182p_odd_odd_no_4_fwd_complex_formation, no gene assigned.
- PAS_chr2-1_0545_folding [peroxisome] => PTE12x_no_1_fwd_complex [cytoplasm]. PTE12x_no_1_fwd_complex_formation, no gene assigned.
- PAS_chr4_0866_folding [vacuolar membrane] => IPC124PLC_PP_no_1_fwd_complex [cytoplasm]. IPC124PLC_PP_no_1_fwd_complex_formation, no gene assigned.
- PAS_chr4_0866_folding [vacuolar membrane] => IPC126PLC_PP_no_1_fwd_complex [cytoplasm]. IPC126PLC_PP_no_1_fwd_complex_formation, no gene assigned.
- PAS_chr4_0866_folding [vacuolar membrane] => IPC224PLC_PP_no_1_fwd_complex [cytoplasm]. IPC224PLC_PP_no_1_fwd_complex_formation, no gene assigned.
- PAS_chr4_0866_folding [vacuolar membrane] => IPC226PLC_PP_no_1_fwd_complex [cytoplasm]. IPC226PLC_PP_no_1_fwd_complex_formation, no gene assigned.
- PAS_chr4_0866_folding [vacuolar membrane] => IPC324PLC_PP_no_1_fwd_complex [cytoplasm]. IPC324PLC_PP_no_1_fwd_complex_formation, no gene assigned.
- PAS_chr4_0866_folding [vacuolar membrane] => IPC326PLC_PP_no_1_fwd_complex [cytoplasm]. IPC326PLC_PP_no_1_fwd_complex_formation, no gene assigned.
- PAS_chr4_0866_folding [vacuolar membrane] => MIP2C124PLC_PP_no_1_fwd_complex [cytoplasm]. MIP2C124PLC_PP_no_1_fwd_complex_formation, no gene assigned.
- PAS_chr4_0866_folding [vacuolar membrane] => MIP2C126PLC_PP_no_1_fwd_complex [cytoplasm]. MIP2C126PLC_PP_no_1_fwd_complex_formation, no gene assigned.
- PAS_chr4_0866_folding [vacuolar membrane] => MIP2C224PLC_PP_no_1_fwd_complex [cytoplasm]. MIP2C224PLC_PP_no_1_fwd_complex_formation, no gene assigned.
- PAS_chr4_0866_folding [vacuolar membrane] => MIP2C226PLC_PP_no_1_fwd_complex [cytoplasm]. MIP2C226PLC_PP_no_1_fwd_complex_formation, no gene assigned.
- PAS_chr4_0866_folding [vacuolar membrane] => MIP2C324PLC_PP_no_1_fwd_complex [cytoplasm]. MIP2C324PLC_PP_no_1_fwd_complex_formation, no gene assigned.
- PAS_chr4_0866_folding [vacuolar membrane] => MIP2C326PLC_PP_no_1_fwd_complex [cytoplasm]. MIP2C326PLC_PP_no_1_fwd_complex_formation, no gene assigned.
- PAS_chr4_0866_folding [vacuolar membrane] => MIPC124PLC_PP_no_1_fwd_complex [cytoplasm]. MIPC124PLC_PP_no_1_fwd_complex_formation, no gene assigned.
- PAS_chr4_0866_folding [vacuolar membrane] => MIPC126PLC_PP_no_1_fwd_complex [cytoplasm]. MIPC126PLC_PP_no_1_fwd_complex_formation, no gene assigned.
- PAS_chr4_0866_folding [vacuolar membrane] => MIPC224PLC_PP_no_1_fwd_complex [cytoplasm]. MIPC224PLC_PP_no_1_fwd_complex_formation, no gene assigned.
- PAS_chr4_0866_folding [vacuolar membrane] => MIPC226PLC_PP_no_1_fwd_complex [cytoplasm]. MIPC226PLC_PP_no_1_fwd_complex_formation, no gene assigned.
- PAS_chr4_0866_folding [vacuolar membrane] => MIPC324PLC_PP_no_1_fwd_complex [cytoplasm]. MIPC324PLC_PP_no_1_fwd_complex_formation, no gene assigned.
- PAS_chr4_0866_folding [vacuolar membrane] => MIPC326PLC_PP_no_1_fwd_complex [cytoplasm]. MIPC326PLC_PP_no_1_fwd_complex_formation, no gene assigned.
- PAS_chr2-2_0496_folding [mitochondrion] => 4HGLSDm_no_1_fwd_complex [cytoplasm]. 4HGLSDm_no_1_fwd_complex_formation, no gene assigned.
- PAS_chr2-2_0496_folding [mitochondrion] => 4HGLSDm_no_1_rvs_complex [cytoplasm]. 4HGLSDm_no_1_rvs_complex_formation, no gene assigned.
- PAS_chr1-4_0304_folding [peroxisome] => ACACT1m_no_1_fwd_complex [cytoplasm]. ACACT1m_no_1_fwd_complex_formation, no gene assigned.
- PAS_chr2-1_0111_folding [mitochondrion] => ADK3m_no_1_fwd_complex [cytoplasm]. ADK3m_no_1_fwd_complex_formation, no gene assigned.
- PAS_chr2-1_0111_folding [mitochondrion] => ADK3m_no_1_rvs_complex [cytoplasm]. ADK3m_no_1_rvs_complex_formation, no gene assigned.
- PAS_chr2-1_0111_folding [mitochondrion] => ADK4m_no_1_fwd_complex [cytoplasm]. ADK4m_no_1_fwd_complex_formation, no gene assigned.
- PAS_chr2-1_0111_folding [mitochondrion] => ADK4m_no_1_rvs_complex [cytoplasm]. ADK4m_no_1_rvs_complex_formation, no gene assigned.
- PAS_chr2-1_0089_folding [mitochondrion] => AKGDam_no_1_fwd_complex [cytoplasm]. AKGDam_no_1_fwd_complex_formation, no gene assigned.
- PAS_chr2-1_0089_folding [mitochondrion] => AKGDam_no_1_rvs_complex [cytoplasm]. AKGDam_no_1_rvs_complex_formation, no gene assigned.
- PAS_chr1-3_0094_folding [mitochondrion] => AKGDam_no_3_fwd_complex [cytoplasm]. AKGDam_no_3_fwd_complex_formation, no gene assigned.
- PAS_chr1-3_0094_folding [mitochondrion] => AKGDam_no_3_rvs_complex [cytoplasm]. AKGDam_no_3_rvs_complex_formation, no gene assigned.
- PAS_chr2-1_0649_folding [vacuolar membrane] => ALAt2r_no_5_fwd_complex [cytoplasm]. ALAt2r_no_5_fwd_complex_formation, no gene assigned.
- PAS_chr2-1_0649_folding [vacuolar membrane] => ALAt2r_no_5_rvs_complex [cytoplasm]. ALAt2r_no_5_rvs_complex_formation, no gene assigned.
- PAS_chr3_0482_folding [mitochondrion] => ALATA_Lm_no_1_fwd_complex [cytoplasm]. ALATA_Lm_no_1_fwd_complex_formation, no gene assigned.
- PAS_chr3_0482_folding [mitochondrion] => ALATA_Lm_no_1_rvs_complex [cytoplasm]. ALATA_Lm_no_1_rvs_complex_formation, no gene assigned.
- PAS_chr2-1_0506_folding [nucleus] => ALDD20xm_no_1_fwd_complex [cytoplasm]. ALDD20xm_no_1_fwd_complex_formation, no gene assigned.
- PAS_chr2-1_0506_folding [nucleus] => ALDD20y_no_1_fwd_complex [cytoplasm]. ALDD20y_no_1_fwd_complex_formation, no gene assigned.
- PAS_chr2-1_0506_folding [nucleus] => ALDD20ym_no_1_fwd_complex [cytoplasm]. ALDD20ym_no_1_fwd_complex_formation, no gene assigned.
- PAS_chr2-1_0506_folding [nucleus] => ALDD2y_no_1_fwd_complex [cytoplasm]. ALDD2y_no_1_fwd_complex_formation, no gene assigned.
- PAS_chr2-1_0506_folding [nucleus] => ALDD2ym_no_1_fwd_complex [cytoplasm]. ALDD2ym_no_1_fwd_complex_formation, no gene assigned.
- PAS_chr2-1_0400_folding [mitochondrion] => AMID_no_1_fwd_complex [cytoplasm]. AMID_no_1_fwd_complex_formation, no gene assigned.
- PAS_chr2-1_0649_folding [vacuolar membrane] => ASPt2r_no_4_fwd_complex [cytoplasm]. ASPt2r_no_4_fwd_complex_formation, no gene assigned.
- PAS_chr2-1_0649_folding [vacuolar membrane] => ASPt2r_no_4_rvs_complex [cytoplasm]. ASPt2r_no_4_rvs_complex_formation, no gene assigned.
- PAS_chr4_0210_folding [mitochondrion] => ATPtm_H_no_1_fwd_complex [cytoplasm]. ATPtm_H_no_1_fwd_complex_formation, no gene assigned.
- PAS_chr1-1_0432_folding [mitochondrion] => DPRm_no_1_fwd_complex [cytoplasm]. DPRm_no_1_fwd_complex_formation, no gene assigned.
- PAS_chr1-1_0200_folding [mitochondrion] => EHGLATm_no_1_fwd_complex [cytoplasm]. EHGLATm_no_1_fwd_complex_formation, no gene assigned.
- PAS_chr2-2_0272_folding [peroxisome] => FA141COAabcp_no_2_fwd_complex [cytoplasm]. FA141COAabcp_no_2_fwd_complex_formation, no gene assigned.
- PAS_chr2-2_0272_folding [peroxisome] => FA161COAabcp_no_2_fwd_complex [cytoplasm]. FA161COAabcp_no_2_fwd_complex_formation, no gene assigned.
- PAS_chr1-4_0538_folding [peroxisome] => FAO141p_even_no_1_fwd_complex [cytoplasm]. FAO141p_even_no_1_fwd_complex_formation, no gene assigned.
- PAS_chr1-4_0663_folding [peroxisome] => FAO141p_even_no_2_fwd_complex [cytoplasm]. FAO141p_even_no_2_fwd_complex_formation, no gene assigned.
- PAS_chr3_0975_folding [peroxisome] => FAO141p_even_no_3_fwd_complex [cytoplasm]. FAO141p_even_no_3_fwd_complex_formation, no gene assigned.
- PAS_chr2-1_0776_folding [peroxisome] => FAO141p_even_no_5_fwd_complex [cytoplasm]. FAO141p_even_no_5_fwd_complex_formation, no gene assigned.
- PAS_chr1-4_0538_folding [peroxisome] => FAO141p_odd_no_1_fwd_complex [cytoplasm]. FAO141p_odd_no_1_fwd_complex_formation, no gene assigned.
- PAS_chr1-4_0663_folding [peroxisome] => FAO141p_odd_no_2_fwd_complex [cytoplasm]. FAO141p_odd_no_2_fwd_complex_formation, no gene assigned.
- PAS_chr2-1_0776_folding [peroxisome] => FAO141p_odd_no_4_fwd_complex [cytoplasm]. FAO141p_odd_no_4_fwd_complex_formation, no gene assigned.
- PAS_chr1-4_0538_folding [peroxisome] => FAO161p_even_no_1_fwd_complex [cytoplasm]. FAO161p_even_no_1_fwd_complex_formation, no gene assigned.
- PAS_chr1-4_0663_folding [peroxisome] => FAO161p_even_no_2_fwd_complex [cytoplasm]. FAO161p_even_no_2_fwd_complex_formation, no gene assigned.
- PAS_chr3_0975_folding [peroxisome] => FAO161p_even_no_3_fwd_complex [cytoplasm]. FAO161p_even_no_3_fwd_complex_formation, no gene assigned.
- PAS_chr2-1_0776_folding [peroxisome] => FAO161p_even_no_5_fwd_complex [cytoplasm]. FAO161p_even_no_5_fwd_complex_formation, no gene assigned.
- PAS_chr1-4_0538_folding [peroxisome] => FAO161p_odd_no_1_fwd_complex [cytoplasm]. FAO161p_odd_no_1_fwd_complex_formation, no gene assigned.
- PAS_chr1-4_0663_folding [peroxisome] => FAO161p_odd_no_2_fwd_complex [cytoplasm]. FAO161p_odd_no_2_fwd_complex_formation, no gene assigned.
- PAS_chr2-1_0776_folding [peroxisome] => FAO161p_odd_no_4_fwd_complex [cytoplasm]. FAO161p_odd_no_4_fwd_complex_formation, no gene assigned.
- PAS_chr1-4_0538_folding [peroxisome] => FAO181p_even_no_1_fwd_complex [cytoplasm]. FAO181p_even_no_1_fwd_complex_formation, no gene assigned.
- PAS_chr1-4_0663_folding [peroxisome] => FAO181p_even_no_2_fwd_complex [cytoplasm]. FAO181p_even_no_2_fwd_complex_formation, no gene assigned.
- PAS_chr3_0975_folding [peroxisome] => FAO181p_even_no_3_fwd_complex [cytoplasm]. FAO181p_even_no_3_fwd_complex_formation, no gene assigned.
- PAS_chr2-1_0776_folding [peroxisome] => FAO181p_even_no_5_fwd_complex [cytoplasm]. FAO181p_even_no_5_fwd_complex_formation, no gene assigned.
- PAS_chr1-4_0538_folding [peroxisome] => FAO181p_odd_no_1_fwd_complex [cytoplasm]. FAO181p_odd_no_1_fwd_complex_formation, no gene assigned.
- PAS_chr1-4_0663_folding [peroxisome] => FAO181p_odd_no_2_fwd_complex [cytoplasm]. FAO181p_odd_no_2_fwd_complex_formation, no gene assigned.
- PAS_chr2-1_0776_folding [peroxisome] => FAO181p_odd_no_4_fwd_complex [cytoplasm]. FAO181p_odd_no_4_fwd_complex_formation, no gene assigned.
- PAS_chr3_0225_folding [peroxisome] => FRDcm_no_1_fwd_complex [cytoplasm]. FRDcm_no_1_fwd_complex_formation, no gene assigned.
- PAS_chr1-4_0570_folding [vacuolar membrane] => FRUt2_no_1_fwd_complex [cytoplasm]. FRUt2_no_1_fwd_complex_formation, no gene assigned.
- PAS_chr2-2_0105_folding [Golgi] => G12MT1g_no_4_fwd_complex [cytoplasm]. G12MT1g_no_4_fwd_complex_formation, no gene assigned.
- PAS_chr2-2_0105_folding [Golgi] => G12MT2g_no_4_fwd_complex [cytoplasm]. G12MT2g_no_4_fwd_complex_formation, no gene assigned.
- PAS_chr3_0141_folding [vacuolar membrane] => G3PCt_no_1_fwd_complex [cytoplasm]. G3PCt_no_1_fwd_complex_formation, no gene assigned.
- PAS_chr3_0141_folding [vacuolar membrane] => G3PCt_no_1_rvs_complex [cytoplasm]. G3PCt_no_1_rvs_complex_formation, no gene assigned.
- PAS_chr1-4_0570_folding [vacuolar membrane] => GALt2_no_1_fwd_complex [cytoplasm]. GALt2_no_1_fwd_complex_formation, no gene assigned.
- PAS_FragB_0053_folding [mitochondrion] => GCC2am_no_1_fwd_complex [cytoplasm]. GCC2am_no_1_fwd_complex_formation, no gene assigned.
- PAS_FragB_0053_folding [mitochondrion] => GCC2am_no_1_rvs_complex [cytoplasm]. GCC2am_no_1_rvs_complex_formation, no gene assigned.
- PAS_chr2-2_0492_folding [mitochondrion] => GCC2am_no_3_fwd_complex [cytoplasm]. GCC2am_no_3_fwd_complex_formation, no gene assigned.
- PAS_chr2-2_0492_folding [mitochondrion] => GCC2am_no_3_rvs_complex [cytoplasm]. GCC2am_no_3_rvs_complex_formation, no gene assigned.
- PAS_FragB_0009_folding [mitochondrion] => GCC2am_no_4_fwd_complex [cytoplasm]. GCC2am_no_4_fwd_complex_formation, no gene assigned.
- PAS_FragB_0009_folding [mitochondrion] => GCC2am_no_4_rvs_complex [cytoplasm]. GCC2am_no_4_rvs_complex_formation, no gene assigned.
- PAS_FragB_0053_folding [mitochondrion] => GCC2cm_no_1_fwd_complex [cytoplasm]. GCC2cm_no_1_fwd_complex_formation, no gene assigned.
- PAS_FragB_0053_folding [mitochondrion] => GCC2cm_no_1_rvs_complex [cytoplasm]. GCC2cm_no_1_rvs_complex_formation, no gene assigned.
- PAS_chr2-2_0492_folding [mitochondrion] => GCC2cm_no_3_fwd_complex [cytoplasm]. GCC2cm_no_3_fwd_complex_formation, no gene assigned.
- PAS_chr2-2_0492_folding [mitochondrion] => GCC2cm_no_3_rvs_complex [cytoplasm]. GCC2cm_no_3_rvs_complex_formation, no gene assigned.
- PAS_FragB_0009_folding [mitochondrion] => GCC2cm_no_4_fwd_complex [cytoplasm]. GCC2cm_no_4_fwd_complex_formation, no gene assigned.
- PAS_FragB_0009_folding [mitochondrion] => GCC2cm_no_4_rvs_complex [cytoplasm]. GCC2cm_no_4_rvs_complex_formation, no gene assigned.
- PAS_chr1-4_0570_folding [vacuolar membrane] => GLCt1_no_1_fwd_complex [cytoplasm]. GLCt1_no_1_fwd_complex_formation, no gene assigned.
- PAS_FragB_0053_folding [mitochondrion] => GLYCLm_no_1_fwd_complex [cytoplasm]. GLYCLm_no_1_fwd_complex_formation, no gene assigned.
- PAS_chr2-2_0492_folding [mitochondrion] => GLYCLm_no_3_fwd_complex [cytoplasm]. GLYCLm_no_3_fwd_complex_formation, no gene assigned.
- PAS_FragB_0009_folding [mitochondrion] => GLYCLm_no_4_fwd_complex [cytoplasm]. GLYCLm_no_4_fwd_complex_formation, no gene assigned.
- PAS_chr4_0840_folding [endoplasmic reticulum] => GTHP_no_2_fwd_complex [cytoplasm]. GTHP_no_2_fwd_complex_formation, no gene assigned.
- PAS_chr4_0840_folding [endoplasmic reticulum] => GTHP_no_2_rvs_complex [cytoplasm]. GTHP_no_2_rvs_complex_formation, no gene assigned.
- PAS_chr2-2_0168_folding [mitochondrion] => HICITDm_no_1_fwd_complex [cytoplasm]. HICITDm_no_1_fwd_complex_formation, no gene assigned.
- PAS_chr2-2_0168_folding [mitochondrion] => HICITDm_no_1_rvs_complex [cytoplasm]. HICITDm_no_1_rvs_complex_formation, no gene assigned.
- PAS_chr2-2_0496_folding [mitochondrion] => HPROxm_no_1_fwd_complex [cytoplasm]. HPROxm_no_1_fwd_complex_formation, no gene assigned.
- PAS_chr2-2_0496_folding [mitochondrion] => HPROym_no_1_fwd_complex [cytoplasm]. HPROym_no_1_fwd_complex_formation, no gene assigned.
- PAS_chr2-1_0120_folding [mitochondrion] + PAS_chr4_0580_folding [mitochondrion] => ICDHxm_no_1_fwd_complex [cytoplasm]. ICDHxm_no_1_fwd_complex_formation, no gene assigned.
- PAS_chr1-1_0233_folding [mitochondrion] => ICDHym_no_1_fwd_complex [cytoplasm]. ICDHym_no_1_fwd_complex_formation, no gene assigned.
- PAS_chr2-1_0580_folding [endoplasmic reticulum] => ICDHyp_no_1_fwd_complex [cytoplasm]. ICDHyp_no_1_fwd_complex_formation, no gene assigned.
- PAS_chr4_0248_folding [mitochondrion] => ILETAm_no_1_fwd_complex [cytoplasm]. ILETAm_no_1_fwd_complex_formation, no gene assigned.
- PAS_chr4_0248_folding [mitochondrion] => ILETAm_no_1_rvs_complex [cytoplasm]. ILETAm_no_1_rvs_complex_formation, no gene assigned.
- PAS_chr2-2_0407_folding [mitochondrion] + PAS_chr3_0831_folding [mitochondrion] => ITCOALm_no_1_fwd_complex [cytoplasm]. ITCOALm_no_1_fwd_complex_formation, no gene assigned.
- PAS_chr2-2_0407_folding [mitochondrion] + PAS_chr3_0831_folding [mitochondrion] => ITCOALm_no_1_rvs_complex [cytoplasm]. ITCOALm_no_1_rvs_complex_formation, no gene assigned.
- PAS_chr4_0248_folding [mitochondrion] => LEUTAm_no_1_fwd_complex [cytoplasm]. LEUTAm_no_1_fwd_complex_formation, no gene assigned.
- PAS_chr4_0248_folding [mitochondrion] => LEUTAm_no_1_rvs_complex [cytoplasm]. LEUTAm_no_1_rvs_complex_formation, no gene assigned.
- PAS_chr4_0011_folding [vacuolar membrane] => MALTt2_no_1_fwd_complex [cytoplasm]. MALTt2_no_1_fwd_complex_formation, no gene assigned.
- PAS_chr1-4_0570_folding [vacuolar membrane] => MANt2_no_1_fwd_complex [cytoplasm]. MANt2_no_1_fwd_complex_formation, no gene assigned.
- PAS_chr3_0181_folding [mitochondrion] => ME2m_no_1_fwd_complex [cytoplasm]. ME2m_no_1_fwd_complex_formation, no gene assigned.
- PAS_chr2-1_0351_folding [vacuolar membrane] => METt2r_no_1_fwd_complex [cytoplasm]. METt2r_no_1_fwd_complex_formation, no gene assigned.
- PAS_chr2-1_0351_folding [vacuolar membrane] => METt2r_no_1_rvs_complex [cytoplasm]. METt2r_no_1_rvs_complex_formation, no gene assigned.
- PAS_chr1-1_0221_folding [vacuolar membrane] => METt2r_no_2_fwd_complex [cytoplasm]. METt2r_no_2_fwd_complex_formation, no gene assigned.
- PAS_chr1-1_0221_folding [vacuolar membrane] => METt2r_no_2_rvs_complex [cytoplasm]. METt2r_no_2_rvs_complex_formation, no gene assigned.
- PAS_chr1-4_0632_folding [mitochondrion] => MTHFC_no_1_fwd_complex [cytoplasm]. MTHFC_no_1_fwd_complex_formation, no gene assigned.
- PAS_chr1-4_0632_folding [mitochondrion] => MTHFC_no_1_rvs_complex [cytoplasm]. MTHFC_no_1_rvs_complex_formation, no gene assigned.
- PAS_chr1-4_0632_folding [mitochondrion] => MTHFCm_no_1_fwd_complex [cytoplasm]. MTHFCm_no_1_fwd_complex_formation, no gene assigned.
- PAS_chr1-4_0632_folding [mitochondrion] => MTHFCm_no_1_rvs_complex [cytoplasm]. MTHFCm_no_1_rvs_complex_formation, no gene assigned.
- PAS_chr1-4_0299_folding [mitochondrion] => NADH2_u6cm_no_1_fwd_complex [cytoplasm]. NADH2_u6cm_no_1_fwd_complex_formation, no gene assigned.
- PAS_chr1-4_0299_folding [mitochondrion] => NADH2_u6m_no_1_fwd_complex [cytoplasm]. NADH2_u6m_no_1_fwd_complex_formation, no gene assigned.
- PAS_chr3_1119_folding [mitochondrion] => NADH2_u6m_no_2_fwd_complex [cytoplasm]. NADH2_u6m_no_2_fwd_complex_formation, no gene assigned.
- PAS_chr4_0248_folding [mitochondrion] => OMCDCm_no_1_fwd_complex [cytoplasm]. OMCDCm_no_1_fwd_complex_formation, no gene assigned.
- PAS_chr2-2_0278_folding [mitochondrion] => pepat_no_1_fwd_complex [cytoplasm]. pepat_no_1_fwd_complex_formation, no gene assigned.
- PAS_chr1-4_0615_folding [mitochondrion] => PIt2m_no_1_fwd_complex [cytoplasm]. PIt2m_no_1_fwd_complex_formation, no gene assigned.
- PAS_chr1-4_0615_folding [mitochondrion] => PIt2m_no_1_rvs_complex [cytoplasm]. PIt2m_no_1_rvs_complex_formation, no gene assigned.
- PAS_chr4_0598_folding [endoplasmic reticulum] => PSPHPL_no_1_fwd_complex [cytoplasm]. PSPHPL_no_1_fwd_complex_formation, no gene assigned.
- PAS_chr2-1_0545_folding [peroxisome] => PTE2x_no_1_fwd_complex [cytoplasm]. PTE2x_no_1_fwd_complex_formation, no gene assigned.
- PAS_chr2-2_0496_folding [mitochondrion] => PYR5CDm_no_1_fwd_complex [cytoplasm]. PYR5CDm_no_1_fwd_complex_formation, no gene assigned.
- PAS_chr4_0598_folding [endoplasmic reticulum] => SPHPL_no_1_fwd_complex [cytoplasm]. SPHPL_no_1_fwd_complex_formation, no gene assigned.
- PAS_chr2-2_0283_folding [mitochondrion] + PAS_chr3_1111_folding [mitochondrion] + PAS_chr1-4_0487_folding [mitochondrion] + PAS_chr4_0733_folding [mitochondrion] => SUCD2_u6m_no_1_fwd_complex [cytoplasm]. SUCD2_u6m_no_1_fwd_complex_formation, no gene assigned.
- PAS_chr2-2_0283_folding [mitochondrion] + PAS_chr3_1111_folding [mitochondrion] + PAS_chr1-4_0487_folding [mitochondrion] + PAS_chr4_0733_folding [mitochondrion] => SUCD2_u6m_no_1_rvs_complex [cytoplasm]. SUCD2_u6m_no_1_rvs_complex_formation, no gene assigned.
- PAS_chr1-4_0243_folding [mitochondrion] => THRD_Lm_no_1_fwd_complex [cytoplasm]. THRD_Lm_no_1_fwd_complex_formation, no gene assigned.
- PAS_chr1-4_0212_folding [nucleus] => YUMPS_no_1_fwd_complex [cytoplasm]. YUMPS_no_1_fwd_complex_formation, no gene assigned.
- PAS_chr1-4_0212_folding [nucleus] => YUMPS_no_1_rvs_complex [cytoplasm]. YUMPS_no_1_rvs_complex_formation, no gene assigned.
- PAS_chr1-3_0271_folding [mitochondrion] => YUMPS_no_2_fwd_complex [cytoplasm]. YUMPS_no_2_fwd_complex_formation, no gene assigned.
- PAS_chr1-3_0271_folding [mitochondrion] => YUMPS_no_2_rvs_complex [cytoplasm]. YUMPS_no_2_rvs_complex_formation, no gene assigned.
- PAS_chr1-1_0200_folding [mitochondrion] => TYRTAim_no_1_fwd_complex [cytoplasm]. TYRTAim_no_1_fwd_complex_formation, no gene assigned.
- PAS_chr1-4_0632_folding [mitochondrion] => FTHFLmi_no_1_fwd_complex [cytoplasm]. FTHFLmi_no_1_fwd_complex_formation, no gene assigned.
- PAS_chr4_0248_folding [mitochondrion] => VALTAim_no_1_fwd_complex [cytoplasm]. VALTAim_no_1_fwd_complex_formation, no gene assigned.
- PAS_chr4_0819_folding [mitochondrion] => PPTTm_no_1_fwd_complex [cytoplasm]. PPTTm_no_1_fwd_complex_formation, no gene assigned.
- PAS_chr1-3_0194_folding [mitochondrion] => HEMEOSm_no_1_fwd_complex [cytoplasm]. HEMEOSm_no_1_fwd_complex_formation, no gene assigned.
- PAS_chr2-1_0197_folding [mitochondrion] => ARAB14LO_no_1_fwd_complex [cytoplasm]. ARAB14LO_no_1_fwd_complex_formation, no gene assigned.
- PAS_chr2-1_0197_folding [mitochondrion] => ARAB14LO_no_1_rvs_complex [cytoplasm]. ARAB14LO_no_1_rvs_complex_formation, no gene assigned.